One subsystem of 1121308.8.PATRIC.KEGGprot.bhi (csbl/cdifficile_diet_interactions), a genome-scale metabolic model of an organism or community that the file does not name: 4 reactions and 1 gene.
The model file names no subsystems; reactions are grouped by the subsystem or pathway that their identifiers have in BiGG, VMH, KEGG or MetaCyc, so a group may be only a fragment of its pathway.

1. (-)-Limonene,NADPH:oxygen oxidoreductase (6-hydroxylating), EC 1.14.13.48
   Limonene + NADPH + O2 + H+ → (-)-trans-Carveol + H2O + NADP  (cytosol)
   Genes: ag:AAC25032

2. Carveol Dehydrogenase, EC 1.1.1.243
   NADP + (-)-trans-Carveol ⇌ Carvol + NADPH + H+  (cytosol)
   Genes: ag:AAC25032

3. (-)-Limonene,NADPH:oxygen oxidoreductase (7-hydroxylating), EC 1.14.13.49
   NADPH + O2 + H+ + Limonene → Perillyl alcohol + H2O + NADP  (cytosol)
   Genes: ag:AAC25032

4. Geranyl-Diphosphate Diphosphate-Lyase [Cyclizing, (-)-Endo-Fenchol-Forming], EC 4.2.3.10
   H2O + Geranyldiphosphate ⇌ Fenchyl alcohol + PPi + H+  (cytosol)

Subsystem: Monoterpenoid biosynthesis